Pantothenate and CoA biosynthesis in Ligilactobacillus salivarius
Subsystem of Lactobacillus salivarius strain KLW001 (Tjmoutinho/Lactobacillus), a genome-scale metabolic model of Ligilactobacillus salivarius. It holds 11 reactions and 7 genes.
The model file names no subsystems; reactions are grouped by the subsystem or pathway that their identifiers have in BiGG, VMH, KEGG or MetaCyc, so a group may be only a fragment of its pathway.

1. ATP:pantothenate 4'-phosphotransferase, EC 2.7.1.33
   ATP + PAN <=> ADP + H+ + 4-phosphopantothenate  (cytosol)
   Genes: (1624__SBML_DOTJSBML_DOT__peg_._1449 or 1624__SBML_DOTJSBML_DOT__peg_._415) or (1624__SBML_DOTJSBML_DOT__peg_._1449 or 1624__SBML_DOTJSBML_DOT__peg_._415)

2. (R)-4'-Phosphopantothenate:L-cysteine ligase, EC 6.3.2.5
   CTP + L-Cysteine + 4-phosphopantothenate => PPi + CMP + 2 H+ + (R)-4'-Phosphopantothenoyl-L-cysteine  (cytosol)
   Genes: 1624__SBML_DOTJSBML_DOT__peg_._1233

3. ATP:pantothenate 4'-phosphotransferase, EC 2.7.1.33
   ATP + N-Pantothenoylcysteine <=> ADP + H+ + (R)-4'-Phosphopantothenoyl-L-cysteine  (cytosol)
   Genes: 1624__SBML_DOTJSBML_DOT__peg_._1449 or 1624__SBML_DOTJSBML_DOT__peg_._415

4. N-[(R)-4'-Phosphopantothenoyl]-L-cysteine carboxy-lyase, EC 4.1.1.36
   H+ + (R)-4'-Phosphopantothenoyl-L-cysteine => CO2 + Phosphopantetheine  (cytosol)
   Genes: 1624__SBML_DOTJSBML_DOT__peg_._1233 and 1624__SBML_DOTJSBML_DOT__peg_._1233

5. ATP:pantetheine-4'-phosphate adenylyltransferase, EC 2.7.7.3
   ATP + Phosphopantetheine <=> PPi + Dephospho-CoA  (cytosol)
   Genes: 1624__SBML_DOTJSBML_DOT__peg_._1513

6. ATP:dephospho-CoA 3'-phosphotransferase, EC 2.7.1.24
   ATP + Dephospho-CoA => ADP + CoA + H+  (cytosol)
   Genes: 1624__SBML_DOTJSBML_DOT__peg_._1330

7. ATP:pantothenate 4'-phosphotransferase, EC 2.7.1.33, 2.7.1.34
   ATP + Pantetheine <=> ADP + H+ + Phosphopantetheine  (cytosol)
   Genes: 1624__SBML_DOTJSBML_DOT__peg_._1449 or 1624__SBML_DOTJSBML_DOT__peg_._415

8. (R)-4'-Phosphopantothenate:L-cysteine ligase, EC 6.3.2.5, 6.3.2.51
   ATP + L-Cysteine + 4-phosphopantothenate => PPi + AMP + 2 H+ + (R)-4'-Phosphopantothenoyl-L-cysteine  (cytosol)
   Genes: 1624__SBML_DOTJSBML_DOT__peg_._1233

9. (R)-Pantoate:NADP+ 2-oxidoreductase, EC 1.1.1.169
   NADP + Pantoate <=> NADPH + H+ + 2-Dehydropantoate  (cytosol)
   Genes: 1624__SBML_DOTJSBML_DOT__peg_._1421 or 1624__SBML_DOTJSBML_DOT__peg_._1421

10. 5,10-Methylenetetrahydrofolate:3-methyl-2-oxobutanoate hydroxymethyltransferase, EC 2.1.2.11
   H2O + 3-Methyl-2-oxobutanoate + 5-10-Methylenetetrahydrofolate <=> Tetrahydrofolate + 2-Dehydropantoate  (cytosol)
   Genes: 1624__SBML_DOTJSBML_DOT__peg_._1522

11. CoA:apo-[acyl-carrier-protein] pantetheinephosphotransferase, EC 2.7.8.-, 2.7.8.7
   CoA + apo-ACP => Adenosine 3-5-bisphosphate + ACP  (cytosol)

Genes: 1624__SBML_DOTJSBML_DOT__peg_._1233, 1624__SBML_DOTJSBML_DOT__peg_._1330, 1624__SBML_DOTJSBML_DOT__peg_._1513, 1624__SBML_DOTJSBML_DOT__peg_._1449, 1624__SBML_DOTJSBML_DOT__peg_._415, 1624__SBML_DOTJSBML_DOT__peg_._1421, 1624__SBML_DOTJSBML_DOT__peg_._1522